Biomass Composition in Komagataella phaffii GS115
Subsystem of Model Exported from COBRA Toolbox (pkocabas80/iPichia2), a genome-scale metabolic model of Komagataella phaffii GS115. It holds 14 reactions and 47 genes.

reaction | equation | compartment | EC | gene rule | PMID
Average fatty acyl-CoA | 0.136 palmitoyl-coa + 0.036 stearoyl-coa + 0.303 octadecenoyl-coa + 0.004 tetradecanoyl-coa + 0.004 hexacosanoyl-coa + 0.214 (9z,12z,15z)-octadecatrienoyl-coa + 0.033 hexadecenoyl-coa + 0.271 octadecynoyl-coa ⇌ average acyl-coa | cytosol | - | - | -
Average fatty acid | 0.136 hexadecanoate + 0.036 octadecanoate + 0.004 hexacosanoate + 0.004 tetradecanoate + 0.033 hexadecenoate + 0.303 octadecenoate + 0.271 octadecadienoate + 0.214 (9z,12z,15z)-octadecatrienoic acid ⇌ average fatty acid | cytosol | - | - | -
Steryl ester composition (mmol/mmol) | 0.0156 episterol ester, yeast-specific + 0.9261 ergosterol ester, yeast-specific + 0.0156 fecosterol ester, yeast-specific + 0.0049 lanosterol ester, yeast-specific + 0.0378 zymosterol ester, yeast-specific → steryl ester | cytosol | - | - | -
Lipid composition (mmol/g) | 0.2051 phospholipid + 0.4766 sterols + 0.1167 steryl ester + 0.7272 average glyceride + 0.0091 sphingolipids → lipids | cytosol | - | - | -
Sterol composition (mmol/mmol) | 0.0156 episterol + 0.9261 ergosterol + 0.0156 fecosterol + 0.0049 lanosterol + 0.0378 zymosterol → sterols | cytosol | - | - | -
Diglycerides and triglycerides composition (mmol/mmol) | 0.345 1,2-diacylglycerol, yeast-specific + 0.655 triglyceride, yeast-specific → average glyceride | cytosol | - | - | -
Aminoacid composition mmol/g) | 0.803 l-glutamine + 0.803 l-glutamate + 0.068 l-methionine + 0.56 l-serine + 0.932 l-alanine + 0.389 l-aspartate + 0.618 glycine + 0.389 l-asparagine + 0.609 l-arginine + 0.114 ornithine + 0.124 l-tryptophan + 0.275 l-phenylalanine + 0.563 l-lysine + 0.189 l-tyrosine + 0.515 l-threonine + 0.013 l-cysteine + 0.616 l-leucine + 0.162 l-histidine + 0.507 l-valine + 0.331 l-proline + 0.387 l-isoleucine → protein | cytosol | - | - | -
Carbohydrate composition (mmol/g) | 0.022 trehalose + 0.205 chitin (monomer) + 1.769 Glycogen + 3.065 1,3-beta-d-glucan + 1.03 Mannan → carbohydrates | cytosol | - | - | -
RNA composition (mmol/g) - polymerization | 0.8794 AMP + 0.7618 UMP + 0.7045 GMP + 0.7774 CMP → rna | cytosol | - | PAS_chr3_0942 and PAS_chr1-1_0259 and PAS_chr3_0568 and PAS_chr3_0574 and PAS_chr2-2_0431 and PAS_chr2-2_0387 and PAS_chr2-1_0125 and PAS_chr2-1_0554 and PAS_chr4_0826 and PAS_chr1-4_0324 and PAS_chr4_0925 and PAS_chr4_0697 and PAS_chr4_0302 and PAS_chr4_0239 and PAS_chr4_0735 and PAS_chr1-4_0359 and PAS_chr2-1_0223 and PAS_chr2-2_0434 and PAS_chr2-2_0309 and PAS_chr3_0157 and PAS_chr3_0707 and PAS_chr4_0344 and PAS_chr4_0906 and PAS_chr3_1051 and PAS_chr1-4_0022 and PAS_chr3_0651 and PAS_chr2-2_0104 and PAS_chr3_0244 and PAS_chr3_0244 and PAS_chr1-1_0166 and PAS_chr4_0031 and PAS_chr1-4_0645 | -
DNA composition (mmol/g) - polymerization | 0.9565 DAMP + 0.9565 DTMP + 0.6674 DCMP + 0.6674 DGMP → dna | cytosol | - | PAS_chr1-3_0083 and PAS_chr2-1_0697 and PAS_chr2-2_0349 and PAS_chr3_0797 and PAS_chr1-4_0146 and PAS_chr1-4_0703 and PAS_chr2-1_0100 and PAS_chr2-1_0163 and PAS_chr2-1_0395 and PAS_chr2-1_0500 and PAS_chr2-1_0512 and PAS_chr2-1_0868 and PAS_chr3_0703 and PAS_chr3_0765 and PAS_chr2-1_0611 and PAS_chr4_0903 | -
Cofactor composition (mmol/g DCW) | 1e-06 nad+ [cytosol] + 1e-06 Nicotinamide adenine dinucleotide phosphate [cytosol] + 1e-06 reduced glutathione [cytosol] + 1e-06 Coenzyme A [cytosol] + 1e-06 Flavin adenine dinucleotide oxidized [cytosol] + 1e-06 FMN [cytosol] + 1e-06 ubiquinone-6 [mitochondrion] + 1e-06 protoheme [mitochondrion] + 1e-06 thiamine [cytosol] + 1e-06 tetrahydrofolate [cytosol] + 1e-06 biotin [cytosol] → cofactors and small molecules [cytosol] | several | - | - | -
ATP maintenance requirement | H2O + ATP → h+ + phosphate + ADP | cytosol | 3.6.1.15, 3.6.1.3, 3.6.1.5 | - | -
Aminoacid compositionmu 0.05 (mmol/g) | 0.619 l-glutamine + 0.619 l-glutamate + 0.018 l-methionine + 0.578 l-serine + 0.777 l-alanine + 0.447 l-aspartate + 0.714 glycine + 0.447 l-asparagine + 0.678 l-arginine + 0.09 l-tryptophan + 0.307 l-phenylalanine + 0.596 l-lysine + 0.235 l-tyrosine + 0.587 l-threonine + 0.036 l-cysteine + 0.66 l-leucine + 0.208 l-histidine + 0.515 l-valine + 0.461 l-proline + 0.407 l-isoleucine → protein | cytosol | - | - | - Closed in the default model.
Aminoacid compositionmu 0.16 (mmol/g) | 0.718 l-glutamine + 0.718 l-glutamate + 0.001 l-methionine + 0.572 l-serine + 0.927 l-alanine + 0.413 l-aspartate + 0.681 glycine + 0.413 l-asparagine + 0.681 l-arginine + 0.091 l-tryptophan + 0.291 l-phenylalanine + 0.627 l-lysine + 0.191 l-tyrosine + 0.554 l-threonine + 0.009 l-cysteine + 0.627 l-leucine + 0.191 l-histidine + 0.5 l-valine + 0.418 l-proline + 0.4 l-isoleucine → protein | cytosol | - | - | - Closed in the default model.